One subsystem of 1747.94 (emmamglass/PATHGENN), a genome-scale metabolic model of Cutibacterium acnes: 11 reactions and 23 genes.
The model file names no subsystems; reactions are grouped by the subsystem or pathway that their identifiers have in BiGG, VMH, KEGG or MetaCyc, so a group may be only a fragment of its pathway.
Identifiers like pad:TIIST44_01515 are KEGG genes, often of other species, which seem to stand in for this genome's matching genes.

reaction | equation | compartment | EC | gene rule | PMID
Formyltetrahydrofolate Hydrolase | H2O + 10-Formyltetrahydrofolate <-> Formate + H+ + Tetrahydrofolate | cytosol | 3.5.1.10 | pad:TIIST44_01515 | -
Nad+ Oxidoreductase | NAD + Formate -> NADH + CO2 | cytosol | 1.17.1.9, 1.2.1.2 | dsf:UWK_01281 or ttr:Tter_1538 or pfla:Pflav_032410 | -
Aminomethyltransferase | NAD + Glycine + Tetrahydrofolate <-> NADH + CO2 + NH3 + 5-10-Methylenetetrahydrofolate | cytosol | 1.4.4.2, 1.8.1.4, 2.1.2.10 | lbl:LBL_1389 or dru:Desru_3401 or halj:G9465_05670 or cacn:RN83_04285 or pad:TIIST44_10730 or pac:PPA1227 or pad:TIIST44_09215 or pad:TIIST44_10725 | -
(3R)-3-Hydroxybutanoyl-CoA hydro-lyase | (R)-3-Hydroxybutanoyl-CoA <-> Crotonyl-CoA + H2O | cytosol | 4.2.1.55 | afw:Anae109_2677 | -
(2S)-ethylmalonyl-CoA epimerase | Ethylmalonyl-CoA <-> (2R)-ethylmalonyl-CoA | cytosol | 5.1.99.1 | pak:HMPREF0675_4166 | -
2-Keto-4-Hydroxyglutaric Aldolase | 4-Hydroxy-2-oxoglutarate <-> Pyruvate + Glyoxalate | cytosol | 4.1.3.16, 4.1.3.42 | pad:TIIST44_06570 or pad:TIIST44_03400 | -
Glycolate dehydrogenase (NAD) | NAD + Glycolate <-> NADH + Glyoxalate + H+ | cytosol | 1.1.1.26, 1.1.1.29, 1.1.99.14 | msd:MYSTI_05916 or cacn:RN83_11560 | -
Hydroxypyruvate Aldose-Ketose-Isomerase | Hydroxypyruvate <-> Tartronate semialdehyde | cytosol | 5.3.1.22 | nga:Ngar_c07090 | -
CAT | 2 H2O2 -> 2 H2O + O2 | cytosol | 1.11.1.21, 1.11.1.6 | pad:TIIST44_05125 | -
Phosphoglycolate Phosphatase, Glyoxysomal | 2-Phosphoglycolate + H2O -> Phosphate + Glycolate | cytosol | 3.1.3.18 | cgy:CGLY_10085 | -
(S)-2-Hydroxy-Acid Oxidase | O2 + Glycolate -> H2O2 + Glyoxalate | cytosol | 1.1.3.15 | dsa:Desal_2571 or pak:HMPREF0675_3844 | -

Genes: dsf:UWK_01281, ttr:Tter_1538, pfla:Pflav_032410, lbl:LBL_1389, dru:Desru_3401, halj:G9465_05670, cacn:RN83_04285, pad:TIIST44_10730, pac:PPA1227, pad:TIIST44_09215, pad:TIIST44_10725, pad:TIIST44_01515, dsa:Desal_2571, pak:HMPREF0675_3844, afw:Anae109_2677, pak:HMPREF0675_4166, pad:TIIST44_06570, pad:TIIST44_03400, msd:MYSTI_05916, cacn:RN83_11560, nga:Ngar_c07090, pad:TIIST44_05125, cgy:CGLY_10085

Subsystem: Glyoxylate and dicarboxylate metabolism